One subsystem of Phenylobacterium-zucineum (paromita98/RECONSTRUCTION-OF-GENOME-SCALE-METABOLIC-MODEL), a genome-scale metabolic model of Phenylobacterium zucineum: 3 reactions and 1 gene.

reaction | equation | compartment | EC | gene rule | PMID
Uroporphyrinogen-III carboxy-lyase | 4 H+ + UroporphyrinogenIII → 4 CO2 + CoproporphyrinogenIII | cytosol | 4.1.1.37 | NC_011144_1_3995726_3994731 | -
coproporphyrinogen-III:S-adenosyl-L-methionine oxidoreductase(decarboxylating) | 2 S-Adenosyl-L-methionine + CoproporphyrinogenIII → 2 CO2 + 2 L-Methionine + ProtoporphyrinogenIX + 2 5'-Deoxyadenosine | cytosol | 1.3.98.3 | - | -
Uroporphyrinogen I carboxy-lyase | 4 H+ + UroporphyrinogenI → 4 CO2 + CoproporphyrinogenI | cytosol | 4.1.1.37 | NC_011144_1_3995726_3994731 | -

Subsystem: heme b biosynthesis II (oxygen-independent)